One subsystem of SRR9221955.asm1 (Gibbons-Lab/2021_microbiome_course_data), a genome-scale metabolic model of an organism or community that the file does not name: 12 reactions and 14 genes.
The model file names no subsystems; reactions are grouped by the subsystem or pathway that their identifiers have in BiGG, VMH, KEGG or MetaCyc, so a group may be only a fragment of its pathway.

reaction | equation | compartment | EC | gene rule | PMID
L-arginine transport via ABC system | L-Arginine [extracellular space] + ATP [cytosol] + H2O [cytosol] → ADP [cytosol] + L-Arginine [cytosol] + H+ [cytosol] + Phosphate [cytosol] | several | 3.6.3.21 | k79_156_10 or k79_179_35 or k79_61_9 or k79_9_6 or (k79_61_9 and k79_9_6) or (k79_61_8 and k79_61_9 and k79_9_6) | -
L-asparagine transport via ABC system | L-Asparagine [extracellular space] + ATP [cytosol] + H2O [cytosol] → ADP [cytosol] + L-Asparagine [cytosol] + H+ [cytosol] + Phosphate [cytosol] | several | - | k79_156_10 or k79_179_35 or k79_61_9 or k79_9_6 | -
Glycine transport via ABC system | ATP [cytosol] + Glycine [extracellular space] + H2O [cytosol] → ADP [cytosol] + Glycine [cytosol] + H+ [cytosol] + Phosphate [cytosol] | several | - | k79_156_10 or k79_179_35 or k79_61_9 or k79_9_6 | -
L-lysine transport via ABC system | ATP [cytosol] + H2O [cytosol] + L-Lysine [extracellular space] → ADP [cytosol] + H+ [cytosol] + L-Lysine [cytosol] + Phosphate [cytosol] | several | 3.6.3.21 | k79_126_17 or k79_156_10 or k79_179_35 or k79_61_9 or k79_9_6 | -
NAabc | ATP [cytosol] + H2O [cytosol] + Sodium [extracellular space] → ADP [cytosol] + H+ [cytosol] + Sodium [cytosol] + Phosphate [cytosol] | several | - | k79_168_18 | -
NO3abc | ATP [cytosol] + H2O [cytosol] + Nitrate [extracellular space] → ADP [cytosol] + H+ [cytosol] + Nitrate [cytosol] + Phosphate [cytosol] | several | - | k79_109_77 or k79_118_28 or k79_139_10 or (k79_109_77 and k79_109_78) | -
PHEabc | ATP [cytosol] + H2O [cytosol] + L-Phenylalanine [extracellular space] → ADP [cytosol] + H+ [cytosol] + L-Phenylalanine [cytosol] + Phosphate [cytosol] | several | - | k79_156_10 or k79_179_35 or k79_61_9 or k79_9_6 | -
Raffinose transport via ABC system (import) | ATP [cytosol] + H2O [cytosol] + Raffinose [extracellular space] → ADP [cytosol] + H+ [cytosol] + Phosphate [cytosol] + Raffinose [cytosol] | several | - | k79_52_1 and k79_52_2 | -
L-serine transport via ABC system | ATP [cytosol] + H2O [cytosol] + L-Serine [extracellular space] → ADP [cytosol] + H+ [cytosol] + Phosphate [cytosol] + L-Serine [cytosol] | several | - | k79_156_10 or k79_179_35 or k79_61_9 or k79_9_6 | -
L-threonine transport via ABC system | ATP [cytosol] + H2O [cytosol] + L-Threonine [extracellular space] → ADP [cytosol] + H+ [cytosol] + Phosphate [cytosol] + L-Threonine [cytosol] | several | - | k79_156_10 or k79_179_35 or k79_61_9 or k79_9_6 or (k79_139_4 and k79_168_18) | -
TRPabc | ATP [cytosol] + H2O [cytosol] + L-Tryptophan [extracellular space] → ADP [cytosol] + H+ [cytosol] + Phosphate [cytosol] + L-Tryptophan [cytosol] | several | - | k79_156_10 or k79_179_35 or k79_61_9 or k79_9_6 | -
TYRabc | ATP [cytosol] + H2O [cytosol] + L-Tyrosine [extracellular space] → ADP [cytosol] + H+ [cytosol] + Phosphate [cytosol] + L-Tyrosine [cytosol] | several | - | k79_156_10 or k79_179_35 or k79_61_9 or k79_9_6 | -

Subsystem: ATP-driven transport